A KEGG organism pathway
Organism: Neomonachus schauinslandi (Hawaiian monk seal) (Eukaryotes > Animals > Mammals > Carnivora) (part 1 of 3)
Projected from a reference pathway through KEGG orthologs, so not all of it need apply to this organism.

Reaction sequence 1
1. Glycine <=> 5-Aminolevulinate. Succinyl-CoA + Glycine <=> 5-Aminolevulinate + CoA + CO2 (R00830, EC 2.3.1.37). Catalysed by 5-aminolevulinate synthase: ALAS1 (110585023), ALAS2 (110589838).
2. 5-Aminolevulinate <=> Porphobilinogen. 2 5-Aminolevulinate <=> Porphobilinogen + 2 H2O (R00036, EC 4.2.1.24). Catalysed by porphobilinogen synthase: ALAD (110581394).
3. Porphobilinogen <=> Hydroxymethylbilane. 4 Porphobilinogen + H2O <=> Hydroxymethylbilane + 4 Ammonia (R00084, EC 2.5.1.61). Catalysed by hydroxymethylbilane synthase: HMBS (110586372).
4. Hydroxymethylbilane <=> Uroporphyrinogen III. Hydroxymethylbilane <=> Uroporphyrinogen III + H2O (R03165, EC 4.2.1.75). Catalysed by uroporphyrinogen-III synthase: UROS (110592718).
5. Uroporphyrinogen III <=> Coproporphyrinogen III. Uroporphyrinogen III <=> Coproporphyrinogen III + 4 CO2 (R03197, EC 4.1.1.37). Catalysed by uroporphyrinogen decarboxylase: UROD (110575260).
6. Coproporphyrinogen III <=> Protoporphyrinogen IX. Coproporphyrinogen III + Oxygen <=> Protoporphyrinogen IX + 2 CO2 + 2 H2O (R03220, EC 1.3.3.3). Catalysed by coproporphyrinogen III oxidase: CPOX (110578436).
7. Protoporphyrinogen IX <=> Protoporphyrin. Protoporphyrinogen IX + 3 Oxygen <=> Protoporphyrin + 3 Hydrogen peroxide (R03222, EC 1.3.3.4). Catalysed by protoporphyrinogen/coproporphyrinogen III oxidase: PPOX (110573393).
8. Protoporphyrin <=> Heme. Protoporphyrin + Fe2+ <=> Heme + 2 H+ (R00310, EC 4.98.1.1). Catalysed by protoporphyrin/coproporphyrin ferrochelatase: FECH (110577126).

Reaction sequence 2
1. Acetyl-CoA <=> Acetoacetyl-CoA. 2 Acetyl-CoA <=> CoA + Acetoacetyl-CoA (R00238, EC 2.3.1.16, 2.3.1.9). Catalysed by acetyl-CoA C-acetyltransferase: ACAT2 (110583030), ACAT1 (110586260); acetyl-CoA acyltransferase 2: ACAA2 (110577100); acetyl-CoA acyltransferase: HADHB (110587298); acetyl-CoA acyltransferase 1: ACAA1 (110569659).
2. Acetoacetyl-CoA + Acetyl-CoA <=> (S)-3-Hydroxy-3-methylglutaryl-CoA. (S)-3-Hydroxy-3-methylglutaryl-CoA + CoA <=> Acetyl-CoA + H2O + Acetoacetyl-CoA (R01978, EC 2.3.3.10). Catalysed by hydroxymethylglutaryl-CoA synthase: HMGCS2 (110580341), HMGCS1 (110589947).
3. (S)-3-Hydroxy-3-methylglutaryl-CoA <=> (R)-Mevalonate. (R)-Mevalonate + CoA + 2 NADP+ <=> (S)-3-Hydroxy-3-methylglutaryl-CoA + 2 NADPH + 2 H+ (R02082, EC 1.1.1.34). Catalysed by hydroxymethylglutaryl-CoA reductase (NADPH): HMGCR (110591087).
4. (R)-Mevalonate <=> (R)-5-Phosphomevalonate. ATP + (R)-Mevalonate <=> ADP + (R)-5-Phosphomevalonate (R02245, EC 2.7.1.36). Catalysed by mevalonate kinase: MVK (110592423).
5. (R)-5-Phosphomevalonate <=> (R)-5-Diphosphomevalonate. ATP + (R)-5-Phosphomevalonate <=> ADP + (R)-5-Diphosphomevalonate (R03245, EC 2.7.4.2). Catalysed by phosphomevalonate kinase: PMVK (110573493).
6. (R)-5-Diphosphomevalonate <=> Isopentenyl diphosphate. ATP + (R)-5-Diphosphomevalonate <=> ADP + Orthophosphate + Isopentenyl diphosphate + CO2 (R01121, EC 4.1.1.33). Catalysed by diphosphomevalonate decarboxylase: MVD (110579017).
7. Isopentenyl diphosphate <=> Dimethylallyl diphosphate (R01123, EC 5.3.3.2). Catalysed by isopentenyl-diphosphate Delta-isomerase: IDI1 (110581143).

Reaction sequence 3
1. Dimethylallyl diphosphate + Isopentenyl diphosphate <=> Geranyl diphosphate. Dimethylallyl diphosphate + Isopentenyl diphosphate <=> Diphosphate + Geranyl diphosphate (R01658, EC 2.5.1.1). Catalysed by farnesyl diphosphate synthase: 110571201, FDPS (110573559); geranylgeranyl diphosphate synthase, type III: GGPS1 (110586018).
2. Geranyl diphosphate + Isopentenyl diphosphate <=> trans,trans-Farnesyl diphosphate. Geranyl diphosphate + Isopentenyl diphosphate <=> Diphosphate + trans,trans-Farnesyl diphosphate (R02003, EC 2.5.1.10). Catalysed by farnesyl diphosphate synthase: 110571201, FDPS; geranylgeranyl diphosphate synthase, type III: GGPS1.
3. trans,trans-Farnesyl diphosphate + Isopentenyl diphosphate <=> Geranylgeranyl diphosphate. trans,trans-Farnesyl diphosphate + Isopentenyl diphosphate <=> Diphosphate + Geranylgeranyl diphosphate (R02061, EC 2.5.1.29). Catalysed by geranylgeranyl diphosphate synthase, type III: GGPS1.

Reaction sequence 4 (genes listed for only part of it)
1. trans,trans-Farnesyl diphosphate <=> Presqualene diphosphate. 2 trans,trans-Farnesyl diphosphate <=> Diphosphate + Presqualene diphosphate (R00702, EC 2.5.1.21). Catalysed by farnesyl-diphosphate farnesyltransferase: FDFT1 (110588631).
2. Presqualene diphosphate <=> Squalene. Presqualene diphosphate + NADPH + H+ <=> Diphosphate + Squalene + NADP+ (R02872, EC 2.5.1.21). Catalysed by farnesyl-diphosphate farnesyltransferase: FDFT1.
3. Squalene <=> (S)-2,3-Epoxysqualene. Squalene + Oxygen + [Reduced NADPH---hemoprotein reductase] <=> (S)-2,3-Epoxysqualene + [Oxidized NADPH---hemoprotein reductase] + H2O (R02874, EC 1.14.14.17). Catalysed by squalene monooxygenase: SQLE (110579242).
4. (S)-2,3-Epoxysqualene <=> Lanosterol (R03199, EC 5.4.99.7). Catalysed by lanosterol synthase: LSS (110571098).
5. Lanosterol <=> 4,4-Dimethyl-5alpha-cholesta-8,14,24-trien-3beta-ol. Lanosterol + 3 [Reduced NADPH---hemoprotein reductase] + 3 Oxygen <=> 4,4-Dimethyl-5alpha-cholesta-8,14,24-trien-3beta-ol + Formate + 3 [Oxidized NADPH---hemoprotein reductase] + 4 H2O (R05640, EC 1.14.14.154). Catalysed by sterol 14alpha-demethylase: 110579982.
6. 4,4-Dimethyl-5alpha-cholesta-8,14,24-trien-3beta-ol <=> 14-Demethyllanosterol. 14-Demethyllanosterol + NADP+ <=> 4,4-Dimethyl-5alpha-cholesta-8,14,24-trien-3beta-ol + NADPH + H+ (R05639, EC 1.3.1.70). Catalysed by Delta14-sterol reductase: TM7SF2 (110576355); Delta14-sterol reductase (lamin-B receptor): LBR (110571361).
7. 14-Demethyllanosterol <=> 4alpha-Methylzymosterol-4-carboxylate. 14-Demethyllanosterol + 6 Ferrocytochrome b5 + 3 Oxygen + 6 H+ <=> 4alpha-Methylzymosterol-4-carboxylate + 6 Ferricytochrome b5 + 4 H2O (R07509, EC 1.14.18.9). Catalysed by methylsterol monooxygenase: MSMO1 (110588376).
8. 4alpha-Methylzymosterol-4-carboxylate <=> 3-Keto-4-methylzymosterol. 4alpha-Methylzymosterol-4-carboxylate + NADP+ <=> 3-Keto-4-methylzymosterol + NADPH + H+ + CO2 (R07494, EC 1.1.1.170). Catalysed by sterol-4alpha-carboxylate 3-dehydrogenase (decarboxylating): NSDHL (110574761).
9. 3-Keto-4-methylzymosterol <=> 4alpha-Methylzymosterol. 3-Keto-4-methylzymosterol + NADPH + H+ <=> 4alpha-Methylzymosterol + NADP+ (R07495, EC 1.1.1.270). Catalysed by 17beta-estradiol 17-dehydrogenase / 3beta-hydroxysteroid 3-dehydrogenase: HSD17B7 (110588123).
10. 4alpha-Methylzymosterol <=> 4alpha-Carboxy-5alpha-cholesta-8,24-dien-3beta-ol. 4alpha-Methylzymosterol + 6 Ferrocytochrome b5 + 3 Oxygen + 6 H+ <=> 4alpha-Carboxy-5alpha-cholesta-8,24-dien-3beta-ol + 6 Ferricytochrome b5 + 4 H2O (R12403, EC 1.14.18.9). Catalysed by methylsterol monooxygenase: MSMO1.
11. 4alpha-Carboxy-5alpha-cholesta-8,24-dien-3beta-ol <=> Zymosterone. 4alpha-Carboxy-5alpha-cholesta-8,24-dien-3beta-ol + NADP+ <=> Zymosterone + NADPH + H+ + CO2 (R12404, EC 1.1.1.170). Catalysed by sterol-4alpha-carboxylate 3-dehydrogenase (decarboxylating): NSDHL.
12. Zymosterone <=> Zymosterol. Zymosterone + NADPH + H+ <=> Zymosterol + NADP+ (R12405, EC 1.1.1.270). Catalysed by 17beta-estradiol 17-dehydrogenase / 3beta-hydroxysteroid 3-dehydrogenase: HSD17B7.
13. Zymosterol <=> Fecosterol. Reaction R04427. No gene is listed for this step.
14. Fecosterol => Episterol. Reaction R07497. No gene is listed for this step.
15. Episterol <=> 5-Dehydroepisterol. Episterol + 2 Ferrocytochrome b5 + Oxygen + 2 H+ <=> 5-Dehydroepisterol + 2 Ferricytochrome b5 + 2 H2O (R07491, EC 1.14.19.20). Catalysed by Delta7-sterol 5-desaturase: SC5D (110586241).
16. 5-Dehydroepisterol <=> Ergosta-5,7,22,24(28)-tetraen-3beta-ol. Reaction R07506. No gene is listed for this step.
17. Ergosta-5,7,22,24(28)-tetraen-3beta-ol <=> Ergosterol. Reaction R05641. No gene is listed for this step.
18. Ergosterol => Vitamin D2. Ergosterol + hn <=> Vitamin D2 (R03677). Non-enzymatic.

Reaction sequence 5 (genes listed for only part of it)
1. D-Ribulose 1,5-bisphosphate <=> 2-Phosphoglycolate + 3-Phospho-D-glycerate. Reaction R03140. No gene is listed for this step.
2. 2-Phosphoglycolate <=> Glycolate. 2-Phosphoglycolate + H2O <=> Glycolate + Orthophosphate (R01334, EC 3.1.3.18). Catalysed by phosphoglycolate phosphatase: PGP (110587853).
3. Glycolate + Oxygen <=> Glyoxylate + Hydrogen peroxide (R00475, EC 1.1.3.15). Catalysed by (S)-2-hydroxy-acid oxidase: HAO1 (110579313), HAO2 (110580538).
4. Hydrogen peroxide <=> Oxygen. 2 Hydrogen peroxide <=> Oxygen + 2 H2O (R00009, EC 1.11.1.6). Catalysed by catalase: CAT (110576267).
5. From the product of step 3: Glyoxylate + L-Glutamate <=> 2-Oxoglutarate + Glycine. Glycine + 2-Oxoglutarate <=> Glyoxylate + L-Glutamate (R00372, EC 2.6.1.44). Catalysed by alanine-glyoxylate transaminase / (R)-3-amino-2-methylpropionate-pyruvate transaminase: AGXT2 (110585991); alanine-glyoxylate transaminase / serine-glyoxylate transaminase / serine-pyruvate transaminase: AGXT (110570916).
Alternative to step 5: Glyoxylate => Glycine. L-Alanine + Glyoxylate <=> Pyruvate + Glycine (R00369, EC 2.6.1.44). Catalysed by alanine-glyoxylate transaminase / (R)-3-amino-2-methylpropionate-pyruvate transaminase: AGXT2; alanine-glyoxylate transaminase / serine-glyoxylate transaminase / serine-pyruvate transaminase: AGXT.
6. Glycine <=> L-Serine. 5,10-Methylenetetrahydrofolate + Glycine + H2O <=> Tetrahydrofolate + L-Serine (R00945, EC 2.1.2.1). Catalysed by glycine hydroxymethyltransferase: SHMT2 (110577841), SHMT1 (110584447).
7. L-Serine + Glyoxylate <=> Hydroxypyruvate + Glycine (R00588, EC 2.6.1.45). Catalysed by alanine-glyoxylate transaminase / serine-glyoxylate transaminase / serine-pyruvate transaminase: AGXT.
8. Hydroxypyruvate <=> D-Glycerate. D-Glycerate + NAD+ <=> Hydroxypyruvate + NADH + H+ (R01388, EC 1.1.1.81). Catalysed by glyoxylate/hydroxypyruvate reductase: GRHPR (110581879). Alternatively: D-Glycerate + NADP+ <=> Hydroxypyruvate + NADPH + H+ (R01392, EC 1.1.1.79, 1.1.1.81). Catalysed by glyoxylate/hydroxypyruvate reductase: GRHPR.
9. D-Glycerate <=> 3-Phospho-D-glycerate. Reaction R01514. No gene is listed for this step.
10. From the product of step 7: Glycine <=> Ammonia. Glycine + Tetrahydrofolate + NAD+ <=> 5,10-Methylenetetrahydrofolate + Ammonia + CO2 + NADH + H+ (R01221, EC 1.4.1.27). Catalysed by glycine cleavage system P protein (glycine dehydrogenase): GLDC (110573787); dihydrolipoyl dehydrogenase: DLD (110574264); glycine cleavage system T protein (aminomethyltransferase): AMT (110577551); glycine cleavage system H protein: 110572638, 110573140, 110576773, 110582612, GCSH (110591771).

Reaction sequence 6 (genes listed for only part of it)
1. Ammonia <=> L-Glutamine. ATP + L-Glutamate + Ammonia <=> ADP + Orthophosphate + L-Glutamine (R00253, EC 6.3.1.2). Catalysed by glutamine synthetase: GLUL (110574111).
2. L-Glutamine <=> Carbamoyl phosphate. 2 ATP + L-Glutamine + HCO3- + H2O <=> 2 ADP + Orthophosphate + L-Glutamate + Carbamoyl phosphate (R00575, EC 6.3.5.5). Catalysed by carbamoyl-phosphate synthase / aspartate carbamoyltransferase / dihydroorotase: CAD (110587291).
3. Carbamoyl phosphate <=> L-Citrulline. Carbamoyl phosphate + L-Ornithine <=> Orthophosphate + L-Citrulline (R01398, EC 2.1.3.3). Catalysed by ornithine carbamoyltransferase: OTC (110573251).
4. L-Citrulline <=> N-(L-Arginino)succinate. ATP + L-Citrulline + L-Aspartate <=> AMP + Diphosphate + N-(L-Arginino)succinate (R01954, EC 6.3.4.5). Catalysed by argininosuccinate synthase: ASS1 (110581847).
5. N-(L-Arginino)succinate <=> L-Arginine. N-(L-Arginino)succinate <=> Fumarate + L-Arginine (R01086, EC 4.3.2.1). Catalysed by argininosuccinate lyase: ASL (110589813).
6. L-Arginine <=> CO2 + Ammonia. Reaction R13308. No gene is listed for this step.

Reaction sequence 7 (genes listed for only part of it)
1. Acetyl-CoA + Oxaloacetate <=> Citrate. Citrate + CoA <=> Acetyl-CoA + H2O + Oxaloacetate (R00351, EC 2.3.3.1). Catalysed by citrate synthase: CS (110577762).
2. Citrate <=> cis-Aconitate. Citrate <=> cis-Aconitate + H2O (R01325, EC 4.2.1.3). Catalysed by aconitate hydratase: ACO2 (110577951), ACO1 (110581426).
3. cis-Aconitate <=> Isocitrate. Isocitrate <=> cis-Aconitate + H2O (R01900, EC 4.2.1.3). Catalysed by aconitate hydratase: ACO2, ACO1.
4. Isocitrate <=> Glyoxylate. Reaction R00479. No gene is listed for this step.
5. Acetyl-CoA + Glyoxylate => (S)-Malate. Reaction R00472 or R00473 then R10612. No gene is listed for this step.
6. (S)-Malate <=> Oxaloacetate. (S)-Malate + NAD+ <=> Oxaloacetate + NADH + H+ (R00342, EC 1.1.1.37). Catalysed by malate dehydrogenase: MDH1 (110588867); malate dehydrogenase: 110582490, MDH2 (110589923).

Further reactions
Obtusifoliol <=> 4alpha-Methyl-5alpha-ergosta-8,14,24(28)-trien-3beta-ol. Obtusifoliol + 3 [Reduced NADPH---hemoprotein reductase] + 3 Oxygen <=> 4alpha-Methyl-5alpha-ergosta-8,14,24(28)-trien-3beta-ol + Formate + 3 [Oxidized NADPH---hemoprotein reductase] + 4 H2O (R05731, EC 1.14.14.154). Catalysed by sterol 14alpha-demethylase: 110579982.
4alpha-Methyl-5alpha-ergosta-8,14,24(28)-trien-3beta-ol <=> 4alpha-Methylfecosterol. 4alpha-Methyl-5alpha-ergosta-8,14,24(28)-trien-3beta-ol + NADPH + H+ <=> 4alpha-Methylfecosterol + NADP+ (R07483, EC 1.3.1.70). Catalysed by Delta14-sterol reductase: TM7SF2.
4alpha-Methylfecosterol <=> 24-Methylenelophenol (R07484, EC 5.3.3.5). Catalysed by cholestenol Delta-isomerase: EBP (110570929).
Delta7-Avenasterol <=> 5-Dehydroavenasterol. Delta7-Avenasterol + 2 Ferrocytochrome b5 + Oxygen + 2 H+ <=> 5-Dehydroavenasterol + 2 Ferricytochrome b5 + 2 H2O (R07486, EC 1.14.19.20). Catalysed by Delta7-sterol 5-desaturase: SC5D.
5-Dehydroavenasterol <=> Isofucosterol (R07487, EC 1.3.1.21). Catalysed by 7-dehydrocholesterol reductase: DHCR7 (110576068).
Isofucosterol <=> beta-Sitosterol. Isofucosterol + NADPH + H+ <=> beta-Sitosterol + NADP+ (R07488, EC 1.3.1.-). Catalysed by Delta24-sterol reductase: DHCR24 (110575071).
5-Dehydroepisterol <=> 24-Methylenecholesterol (R07492, EC 1.3.1.21). Catalysed by 7-dehydrocholesterol reductase: DHCR7.
24-Methylenecholesterol <=> Campesterol. 24-Methylenecholesterol + NADPH + H+ <=> Campesterol + NADP+ (R07493, EC 1.3.1.-). Catalysed by Delta24-sterol reductase: DHCR24.
OPC8-CoA <=> trans-2-Enoyl-OPC8-CoA. OPC8-CoA + FAD <=> trans-2-Enoyl-OPC8-CoA + FADH2 (R07888, EC 1.3.3.6). Catalysed by acyl-CoA oxidase: ACOX3 (110569774), ACOX1 (110572592).
3-Oxo-OPC8-CoA <=> OPC6-CoA. OPC6-CoA + Acetyl-CoA <=> CoA + 3-Oxo-OPC8-CoA (R07891, EC 2.3.1.16). Catalysed by acetyl-CoA acyltransferase 1: ACAA1.
OPC6-CoA <=> trans-2-Enoyl-OPC6-CoA. OPC6-CoA + FAD <=> trans-2-Enoyl-OPC6-CoA + FADH2 (R07892, EC 1.3.3.6). Catalysed by acyl-CoA oxidase: ACOX3, ACOX1.
3-Oxo-OPC6-CoA <=> OPC4-CoA. OPC4-CoA + Acetyl-CoA <=> CoA + 3-Oxo-OPC6-CoA (R07895, EC 2.3.1.16). Catalysed by acetyl-CoA acyltransferase 1: ACAA1.
OPC4-CoA <=> trans-2-Enoyl-OPC4-CoA. OPC4-CoA + FAD <=> trans-2-Enoyl-OPC4-CoA + FADH2 (R07896, EC 1.3.3.6). Catalysed by acyl-CoA oxidase: ACOX3, ACOX1.
3-Oxo-OPC4-CoA <=> (+)-7-Isojasmonic acid CoA. (+)-7-Isojasmonic acid CoA + Acetyl-CoA <=> CoA + 3-Oxo-OPC4-CoA (R07899, EC 2.3.1.16). Catalysed by acetyl-CoA acyltransferase 1: ACAA1.
3-Methyl-2-oxobutanoic acid <=> L-Valine. L-Valine + 2-Oxoglutarate <=> 3-Methyl-2-oxobutanoic acid + L-Glutamate (R01214, EC 2.6.1.42). Catalysed by branched-chain amino acid aminotransferase: BCAT2 (110572847), BCAT1 (110580974).
(S)-3-Methyl-2-oxopentanoic acid <=> L-Isoleucine. L-Isoleucine + 2-Oxoglutarate <=> (S)-3-Methyl-2-oxopentanoic acid + L-Glutamate (R02199, EC 2.6.1.42). Catalysed by branched-chain amino acid aminotransferase: BCAT2, BCAT1.
L-Glutamate <=> L-Glutamyl-tRNA(Glu). tRNA(Glu) + L-Glutamate + ATP <=> L-Glutamyl-tRNA(Glu) + Diphosphate + AMP (R05578, EC 6.1.1.17). Catalysed by glutamyl-tRNA synthetase: EARS2 (110577519); bifunctional glutamyl/prolyl-tRNA synthetase: EPRS1 (110588188).
Riboflavin <=> FMN. ATP + Riboflavin <=> ADP + FMN (R00549, EC 2.7.1.26). Catalysed by riboflavin kinase: RFK (110579717).
FMN <=> FAD. ATP + FMN <=> Diphosphate + FAD (R00161, EC 2.7.7.2). Catalysed by FAD synthetase: FLAD1 (110573570).
4-Hydroxybenzoate + all-trans-Polyprenyl diphosphate <=> 4-Hydroxy-3-polyprenylbenzoate. all-trans-Polyprenyl diphosphate + 4-Hydroxybenzoate <=> 4-Hydroxy-3-polyprenylbenzoate + Diphosphate (R05000, EC 2.5.1.39). Catalysed by 4-hydroxybenzoate polyprenyltransferase: COQ2 (110591423).
2-Methoxy-6-all-trans-polyprenyl-1,4-benzoquinol <=> 5-Methoxy-2-methyl-3-(all-trans-polyprenyl)benzene-1,4-diol. S-Adenosyl-L-methionine + 2-Methoxy-6-all-trans-polyprenyl-1,4-benzoquinol <=> S-Adenosyl-L-homocysteine + 5-Methoxy-2-methyl-3-(all-trans-polyprenyl)benzene-1,4-diol (R09737, EC 2.1.1.201). Catalysed by 2-methoxy-6-polyprenyl-1,4-benzoquinol methylase: COQ5 (110592500).
5-Methoxy-2-methyl-3-(all-trans-polyprenyl)benzene-1,4-diol <=> 3-Demethylubiquinol. 5-Methoxy-2-methyl-3-(all-trans-polyprenyl)benzene-1,4-diol + Reduced acceptor + Oxygen <=> 3-Demethylubiquinol + Acceptor + H2O (R12067, EC 1.14.99.60). Catalysed by 3-demethoxyubiquinol 3-hydroxylase: COQ7 (110587979).
D-Fructose 6-phosphate <=> D-Mannose 6-phosphate. D-Mannose 6-phosphate <=> D-Fructose 6-phosphate (R00772, EC 5.3.1.8). Catalysed by mannose-6-phosphate isomerase: MPI (110583839).
D-Mannose 6-phosphate <=> D-Mannose 1-phosphate (R01818, EC 5.4.2.8). Catalysed by phosphomannomutase: PMM1 (110577954), PMM2 (110587898).
D-Mannose 1-phosphate <=> GDP-mannose. GTP + D-Mannose 1-phosphate <=> Diphosphate + GDP-mannose (R00885, EC 2.7.7.13). Catalysed by mannose-1-phosphate guanylyltransferase: GMPPB (110577544), GMPPA (110591810).
L-Galactose <=> L-Galactono-1,4-lactone. L-Galactose + NAD+ <=> L-Galactono-1,4-lactone + NADH + H+ (R07675, EC 1.1.1.122). Catalysed by D-threo-aldose 1-dehydrogenase: HSD17B14 (110572848).
L-Methionine <=> S-Adenosyl-L-methionine. Orthophosphate + Diphosphate + S-Adenosyl-L-methionine <=> ATP + L-Methionine + H2O (R00177, EC 2.5.1.6). Catalysed by S-adenosylmethionine synthetase: MAT2A (110587404), MAT2B (110587869), MAT1A (110589271).
L-Tryptophan <=> Tryptamine. L-Tryptophan <=> Tryptamine + CO2 (R00685, EC 4.1.1.105, 4.1.1.28). Catalysed by aromatic-L-amino-acid/L-tryptophan decarboxylase: DDC (110592621).
Amylose <=> Starch (R02110, EC 2.4.1.18). Catalysed by 1,4-alpha-glucan branching enzyme: GBE1 (110579742).
L-Aspartate <=> beta-Alanine. L-Aspartate <=> beta-Alanine + CO2 (R00489, EC 4.1.1.11, 4.1.1.15). Catalysed by glutamate decarboxylase: GAD2 (110577735), GAD1 (110591817); sulfinoalanine decarboxylase / aspartate 1-decarboxylase: GADL1 (110570792), CSAD (110577388).
dTDP-glucose <=> dTDP-4-oxo-6-deoxy-D-glucose. dTDP-glucose <=> dTDP-4-oxo-6-deoxy-D-glucose + H2O (R06513, EC 4.2.1.46). Catalysed by dTDP-glucose 4,6-dehydratase: TGDS (110585837).
Phenylpyruvate <=> L-Phenylalanine. L-Phenylalanine + 2-Oxoglutarate <=> Phenylpyruvate + L-Glutamate (R00694, EC 2.6.1.1, 2.6.1.5). Catalysed by tyrosine aminotransferase: TAT (110592190); aspartate aminotransferase, cytoplasmic: GOT1L1 (110573081), GOT1 (110589354); aspartate aminotransferase, mitochondrial: GOT2 (110592997).
24-Methylenecholesterol <=> 24-epi-Campesterol. 24-Methylenecholesterol + NADPH + H+ <=> 24-epi-Campesterol + NADP+ (R11096, EC 1.3.1.-). Catalysed by Delta24-sterol reductase: DHCR24.
trans,trans-Farnesyl diphosphate <=> ditrans,polycis-Polyprenyl diphosphate. trans,trans-Farnesyl diphosphate + n Isopentenyl diphosphate <=> ditrans,polycis-Polyprenyl diphosphate + n Diphosphate (R05556, EC 2.5.1.87). Catalysed by ditrans,polycis-polyprenyl diphosphate synthase: DHDDS (110574789); dehydrodolichyl diphosphate syntase complex subunit NUS1: NUS1 (110583191).
trans,trans-Farnesyl diphosphate <=> all-trans-Decaprenyl diphosphate. trans,trans-Farnesyl diphosphate + 7 Isopentenyl diphosphate <=> all-trans-Decaprenyl diphosphate + 7 Diphosphate (R09249, EC 2.5.1.91). Catalysed by decaprenyl-diphosphate synthase subunit 1: PDSS1 (110577718); decaprenyl-diphosphate synthase subunit 2: PDSS2 (110583538).
trans,trans-Farnesyl diphosphate <=> S-Farnesyl protein. trans,trans-Farnesyl diphosphate + Protein-cysteine <=> S-Farnesyl protein + Diphosphate (R09844, EC 2.5.1.58). Catalysed by protein farnesyltransferase subunit beta: 110590549; protein farnesyltransferase/geranylgeranyltransferase type-1 subunit alpha: FNTA (110573122).
S-Farnesyl protein <=> Protein C-terminal S-farnesyl-L-cysteine. S-Farnesyl protein + H2O <=> Protein C-terminal S-farnesyl-L-cysteine + Peptide (R09845, EC 3.4.24.84). Catalysed by STE24 endopeptidase: ZMPSTE24 (110574936); intramembrane prenyl-peptidase: RCE1 (110576378).
Protein C-terminal S-farnesyl-L-cysteine <=> Protein C-terminal S-farnesyl-L-cysteine methyl ester. S-Adenosyl-L-methionine + Protein C-terminal S-farnesyl-L-cysteine <=> S-Adenosyl-L-homocysteine + Protein C-terminal S-farnesyl-L-cysteine methyl ester (R04496, EC 2.1.1.100). Catalysed by protein-S-isoprenylcysteine O-methyltransferase: ICMT (110574629).
Farnesylcysteine <=> 2-trans,6-trans-Farnesal. Farnesylcysteine + Oxygen + H2O <=> 2-trans,6-trans-Farnesal + L-Cysteine + Hydrogen peroxide (R09562, EC 1.8.3.5, 1.8.3.6). Catalysed by prenylcysteine oxidase / farnesylcysteine lyase: PCYOX1 (110588783).
Lanosterol <=> 4,4-Dimethyl-5alpha-cholesta-8,14,24-trien-3beta-ol. Lanosterol + 6 Reduced ferredoxin + 6 H+ + 3 Oxygen <=> 4,4-Dimethyl-5alpha-cholesta-8,14,24-trien-3beta-ol + Formate + 6 Oxidized ferredoxin + 4 H2O (R12323, EC 1.14.15.36). Catalysed by sterol 14alpha-demethylase: 110579982.
Zymosterol <=> 5alpha-Cholest-8-en-3beta-ol. Zymosterol + NADPH + H+ <=> 5alpha-Cholest-8-en-3beta-ol + NADP+ (R07498, EC 1.3.1.72). Catalysed by Delta24-sterol reductase: DHCR24.
Acyl-carrier protein + Malonyl-CoA <=> Malonyl-[acyl-carrier protein]. Malonyl-CoA + Acyl-carrier protein <=> CoA + Malonyl-[acyl-carrier protein] (R01626, EC 2.3.1.39). Catalysed by [acyl-carrier-protein] S-malonyltransferase: MCAT (110578269).
Acetyl-CoA + Oxaloacetate <=> Citrate. ATP + Citrate + CoA <=> ADP + Orthophosphate + Acetyl-CoA + Oxaloacetate (R00352, EC 2.3.3.8). Catalysed by ATP citrate (pro-S)-lyase: ACLY (110573317).
Acetyl-CoA <=> Malonyl-CoA. ATP + Acetyl-CoA + HCO3- <=> ADP + Orthophosphate + Malonyl-CoA (R00742, EC 6.4.1.2). Catalysed by acetyl-CoA carboxylase / biotin carboxylase 2: ACACB (110592557); acetyl-CoA carboxylase / biotin carboxylase 1: ACACA (110593290).
Acetaldehyde <=> Acetate. Acetaldehyde + NAD+ + H2O <=> Acetate + NADH + H+ (R00710, EC 1.2.1.3). Catalysed by aldehyde dehydrogenase (NAD+): ALDH16A1 (110572872), ALDH1B1 (110581649), ALDH3A2 (110584464), ALDH2 (110588246); aldehyde dehydrogenase family 9 member A1: ALDH9A1 (110588170); aldehyde dehydrogenase family 7 member A1: ALDH7A1 (110590890).
Acetate <=> Acetyl-CoA. ATP + Acetate + CoA <=> AMP + Diphosphate + Acetyl-CoA (R00235, EC 6.2.1.1). Catalysed by acetyl-CoA synthetase: ACSS2 (110579393), ACSS1 (110590060).
Propanoyl-CoA + Acetyl-CoA <=> 2-Methylacetoacetyl-CoA. Propanoyl-CoA + Acetyl-CoA <=> CoA + 2-Methylacetoacetyl-CoA (R00927, EC 2.3.1.16). Catalysed by acetyl-CoA acyltransferase 2: ACAA2; acetyl-CoA acyltransferase: HADHB; acetyl-CoA acyltransferase 1: ACAA1.
cis-beta-D-Glucosyl-2-hydroxycinnamate <=> cis-2-Hydroxycinnamate. cis-beta-D-Glucosyl-2-hydroxycinnamate + H2O <=> cis-2-Hydroxycinnamate + D-Glucose (R04998, EC 3.2.1.21). Catalysed by beta-glucosidase: 110571335.
Acetaldehyde <=> Acetate. Acetaldehyde + NADP+ + H2O <=> Acetate + NADPH + H+ (R00711, EC 1.2.1.5). Catalysed by aldehyde dehydrogenase (NAD(P)+): ALDH3B2 (110576053), ALDH3B1 (110576056), 110584442.
Very-long-chain acyl-CoA + Malonyl-CoA <=> Very-long-chain 3-oxoacyl-CoA. Very-long-chain acyl-CoA + Malonyl-CoA <=> Very-long-chain 3-oxoacyl-CoA + CO2 + CoA (R10825, EC 2.3.1.199). Catalysed by elongation of very long chain fatty acids protein 6: ELOVL6 (110575539); elongation of very long chain fatty acids protein 2: ELOVL2 (110586935); elongation of very long chain fatty acids protein 5: ELOVL5 (110582013); elongation of very long chain fatty acids protein 1: ELOVL1 (110574971); elongation of very long chain fatty acids protein 3: ELOVL3 (110589606); elongation of very long chain fatty acids protein 4: ELOVL4 (110583037); elongation of very long chain fatty acids protein 7: ELOVL7 (110590981).
Malonyl-CoA <=> Dodecanoyl-[acyl-carrier protein]. Malonyl-CoA + Acetyl-CoA <=> Dodecanoyl-[acyl-carrier protein] (R11671). Catalysed by [acyl-carrier-protein] S-malonyltransferase: MCAT.
4-Hydroxybenzoate + all-trans-Nonaprenyl diphosphate <=> 3-Nonaprenyl-4-hydroxybenzoate. all-trans-Nonaprenyl diphosphate + 4-Hydroxybenzoate <=> Diphosphate + 3-Nonaprenyl-4-hydroxybenzoate (R07273, EC 2.5.1.39). Catalysed by 4-hydroxybenzoate polyprenyltransferase: COQ2.
(9Z,12Z,15Z)-Octadecatrienoic acid <=> Stearidonic acid. (9Z,12Z,15Z)-Octadecatrienoic acid + Reduced acceptor + Oxygen <=> Stearidonic acid + Acceptor + 2 H2O (R07861, EC 1.14.19.-). Catalysed by acyl-CoA 6-desaturase (Delta-6 desaturase): FADS2 (110576322).
L-Aspartate <=> Oxaloacetate. L-Aspartate + 2-Oxoglutarate <=> Oxaloacetate + L-Glutamate (R00355, EC 2.6.1.1). Catalysed by aspartate aminotransferase, cytoplasmic: GOT1L1, GOT1; aspartate aminotransferase, mitochondrial: GOT2.
Pyruvate <=> Phosphoenolpyruvate. ATP + Pyruvate <=> ADP + Phosphoenolpyruvate (R00200, EC 2.7.1.40). Catalysed by pyruvate kinase: PKM (110583896); pyruvate kinase isozymes R/L: PKLR (110573558).

Name of this pathway: Biosynthesis of secondary metabolites - Neomonachus schauinslandi (Hawaiian monk seal)
KEGG pathway nsu01110
Class: Pathway map
